Pathway: alpha-Linolenic acid metabolism - Mycobacterium tuberculosis BT2
KEGG pathway mtuu00592
Organism: Mycobacterium tuberculosis BT2 (Prokaryotes > Bacteria > Actinomycetota > Mycobacterium)
The steps and any description are KEGG's general ones. This genome's genes are matched to them by orthology.
Class: Metabolism > Lipid metabolism

## Reactions
3-Oxo-OPC8-CoA => OPC6-CoA. OPC6-CoA + Acetyl-CoA <=> CoA + 3-Oxo-OPC8-CoA (R07891, EC 2.3.1.16). Catalysed by acetyl-CoA acyltransferase: ltp1 (HKBT2_2939).
3-Oxo-OPC6-CoA => OPC4-CoA. OPC4-CoA + Acetyl-CoA <=> CoA + 3-Oxo-OPC6-CoA (R07895, EC 2.3.1.16). Catalysed by acetyl-CoA acyltransferase: ltp1.
3-Oxo-OPC4-CoA => (+)-7-Isojasmonic acid CoA. (+)-7-Isojasmonic acid CoA + Acetyl-CoA <=> CoA + 3-Oxo-OPC4-CoA (R07899, EC 2.3.1.16). Catalysed by acetyl-CoA acyltransferase: ltp1.
